One subsystem of AGORA2 Salmonella enterica subsp enterica serovar Typhimurium str SL1344, a genome-scale metabolic model of Salmonella enterica subsp enterica serovar Typhimurium str SL1344, version 2.01: 20 reactions and 26 genes.

1. ATP phosphoribosyltransferase, EC 2.4.2.17
   ATP + 5-Phospho-alpha-D-ribose 1-diphosphate -> Diphosphate + 1-(5-Phosphoribosyl)-ATP  (cytosol)
   Genes: 216597.6.2278_1.peg

2. phosphoribosyl-ATP pyrophosphatase, EC 3.6.1.31
   H2O + 1-(5-Phosphoribosyl)-ATP -> H+ + Diphosphate + 1-(5-Phosphoribosyl)-AMP  (cytosol)
   Genes: 216597.6.2285_5_4.peg

3. phosphoribosyl-AMP cyclohydrolase, EC 3.5.4.19
   H2O + 1-(5-Phosphoribosyl)-AMP -> 1-(5-Phosphoribosyl)-5-[(5-phosphoribosylamino)methylideneamino]imidazole-4-carboxamide  (cytosol)
   Genes: 216597.6.2285_5_4.peg

4. 1-(5-phosphoribosyl)-5-[(5-phosphoribosylamino)methylideneamino)imidazole-4-carboxamide isomerase, EC 5.3.1.16
   1-(5-Phosphoribosyl)-5-[(5-phosphoribosylamino)methylideneamino]imidazole-4-carboxamide <-> 5-[(5-phospho-1-deoxyribulos-1-ylamino)methylideneamino]-1-(5-phosphoribosyl)imidazole-4-carboxamide  (cytosol)
   Genes: 216597.6.2283_6.peg

5. Imidazole-glycerol-3-phosphate synthase, EC 2.4.2.-
   L-glutamine + 5-[(5-phospho-1-deoxyribulos-1-ylamino)methylideneamino]-1-(5-phosphoribosyl)imidazole-4-carboxamide -> 5-Amino-1-(5-Phospho-D-ribosyl)imidazole-4-carboxamide + D-erythro-1-(Imidazol-4-yl)glycerol 3-phosphate + L-glutamate + H+  (cytosol)
   Genes: 216597.6.2282_7.peg

6. imidazoleglycerol-phosphate dehydratase, EC 4.2.1.19
   D-erythro-1-(Imidazol-4-yl)glycerol 3-phosphate -> H2O + 3-(Imidazol-4-yl)-2-oxopropyl phosphate  (cytosol)
   Genes: 216597.6.2281_11_8.peg

7. Histidinol-phosphate aminotransferase (EC 2.6.1.9)
   2-Oxoglutarate + L-Histidinol phosphate <-> L-glutamate + 3-(Imidazol-4-yl)-2-oxopropyl phosphate  (cytosol)
   Genes: 216597.6.2280_9.peg

8. histidinol-phosphatase, EC 3.1.3.15
   H2O + L-Histidinol phosphate -> L-Histidinol + phosphate  (cytosol)
   Genes: 216597.6.2281_11_8.peg

9. histidinol dehydrogenase, EC 1.1.1.23
   H2O + L-Histidinol + 2 NAD+ -> 3 H+ + L-histidine + 2 NADH  (cytosol)
   Genes: 216597.6.2279_15.peg

10. Histidase, EC 4.3.1.3
   L-histidine -> Ammonium + Urocanate  (cytosol)
   Genes: WP_001095227.1 or SL1344_RS04005

11. Urocanase, EC 4.2.1.49
   H2O + Urocanate -> 4-Imidazolone-5-propanoate  (cytosol)
   Genes: SL1344_RS04000 or WP_001115209.1

12. Imidazolonepropionase, EC 3.5.2.7
   4-Imidazolone-5-propanoate + H2O -> N-Formimidoyl-L-glutamate + H+  (cytosol)
   Genes: WP_001249472.1 or SL1344_RS03985

13. formimidoylglutamase, EC 3.5.3.8
   N-Formimidoyl-L-glutamate + H2O + H+ -> Formamide + L-glutamate  (cytosol)
   Genes: SL1344_RS03990 or SL1344_RS21435

14. Glutamate Formimidoyltransferase, EC 2.1.2.5, 4.3.1.4
   N-Formimidoyl-L-glutamate + H+ + 5,6,7,8-Tetrahydrofolate -> 5-Formiminotetrahydrofolate + L-glutamate  (cytosol)

15. Histidine Decarboxylase, EC 4.1.1.22, 4.1.1.28
   H+ + L-histidine -> CO2 + Histamine  (cytosol)
   Genes: WP_001005548.1 or SL1344_RS21160

16. L-histidinol:NAD+ oxidoreductase
   L-Histidinol + NAD+ <-> H+ + L-Histidinal + NADH  (cytosol)
   Genes: (WP_000009626.1 or SL1344_RS10660) or (WP_000009626.1 or SL1344_RS10660)

17. L-histidinal:NAD+ oxidoreductase
   H2O + L-Histidinal + NAD+ -> 2 H+ + L-histidine + NADH  (cytosol)
   Genes: (SL1344_RS10660 or WP_000009626.1) or (SL1344_RS10660 or WP_000009626.1)

18. Imidazole Acetaldeyde Dehydrogenase, EC 1.2.1.3
   H2O + imidazole-4-acetaldehyde + NAD+ -> 2 H+ + imidazol-4-ylacetate + NADH  (cytosol)
   Genes: WP_001097680.1 or WP_000183985.1 or WP_000153505.1 or SL1344_RS16185

19. iad[c] amidohydrolase, EC 3.5.1.4
   H2O + Indole-3-acetamide -> indole-3-acetate + Ammonium  (cytosol)
   Genes: SL1344_RS03185 or SL1344_RS01580

20. N-Formyl-L-aspartate amidohydrolase
   H2O + N-Formyl-L-aspartate <-> L-aspartate + Formate  (cytosol)
   Genes: SL1344_RS06425

Genes: 216597.6.2278_1.peg, SL1344_RS03990, SL1344_RS21435, WP_001095227.1, SL1344_RS04005, WP_001005548.1, SL1344_RS21160, 216597.6.2279_15.peg, WP_000009626.1, SL1344_RS10660, 216597.6.2281_11_8.peg, 216597.6.2280_9.peg, 216597.6.2282_7.peg, WP_001097680.1, WP_000183985.1, WP_000153505.1, SL1344_RS16185, SL1344_RS03185, SL1344_RS01580, WP_001249472.1, SL1344_RS03985, SL1344_RS06425, 216597.6.2285_5_4.peg, 216597.6.2283_6.peg, SL1344_RS04000, WP_001115209.1

Subsystem: Histidine metabolism